Model Exported from COBRA Toolbox (emilpaulitz/PCM): MetaCyc:gluconeogenesis I
Organism: an organism or community that the file does not name
11 reactions and 31 genes.

reaction | equation | compartment | EC | gene rule | PMID
R00216: (S)-Malate:NADP+ oxidoreductase(oxaloacetate-decarboxylating) | NADP+ + Malate => NADPH + CO2, carbon dioxide + Pyruvate | chloroplast | 1.1.1.40 | LOC117922181 or lcl_NC_048434.1_prot_XP_034683118.1_10 or lcl_NC_048434.1_prot_XP_034683119.1_11 or lcl_NC_048441.1_prot_XP_034699189.1_1214 | -
R00199: ATP:pyruvate,water phosphotransferase | H2O, water + Adenosine 5-triphosphate + Pyruvate => Orthophosphate + Adenosine 5-monophosphate + Phosphoenolpyruvate + 2 H+, proton | chloroplast | 2.7.9.2 | GRMZM2G412611_T01.CDS | -
R00658: 2-phospho-D-glycerate hydro-lyase (phosphoenolpyruvate-forming) | 2-Phosphoglycerate <=> H2O, water + Phosphoenolpyruvate | chloroplast | 4.2.1.11 | LOC117904423 or lcl_NC_048447.1_prot_XP_034672904.1_1117 | -
R00762: D-Fructose-1,6-bisphosphate 1-phosphohydrolase | H2O, water + Fructose 1,6-bisphosphate => Orthophosphate + 2 H+, proton + D-Fructose 6-phosphate | chloroplast | 3.1.3.11 | LOC117919547 or LOC117920933 or lcl_NC_048438.1_prot_XP_034692596.1_1295 | -
R00342: (S)-malate:NAD+ oxidoreductase | NAD+ + Malate <=> NADH + Oxaloacetate + H+, proton | chloroplast | 1.1.1.37 | LOC117904394 or LOC117930858 | -
R01061: D-glyceraldehyde-3-phosphate:NAD+ oxidoreductase (phosphorylating) | NAD+ + Orthophosphate + Glyceraldehyde 3-phosphate <=> NADH + H+, proton + 3-Phospho-D-glyceroyl phosphate | chloroplast | 1.2.1.12, 1.2.1.59 | LOC117909096 or lcl_NC_048449.1_prot_XP_034677839.1_1821 | -
R01068: D-fructose-1,6-bisphosphate D-glyceraldehyde-3-phosphate-lyase (glycerone-phosphate-forming) | Fructose 1,6-bisphosphate <=> 4 H+, proton + Dihydroxyacetone phosphate + Glyceraldehyde 3-phosphate | chloroplast | 4.1.2.13 | LOC117911143 or LOC117912516 or LOC117918099 or lcl_NC_048431.1_prot_XP_034690518.1_628 or lcl_NC_048433.1_prot_XP_034681245.1_47 or lcl_NC_048434.1_prot_XP_034683009.1_1667 or lcl_NC_048434.1_prot_XP_034683010.1_1668 | -
R01015: D-glyceraldehyde-3-phosphate aldose-ketose-isomerase | Glyceraldehyde 3-phosphate <=> Dihydroxyacetone phosphate | chloroplast | 5.3.1.1 | LOC117911240 or lcl_NC_048433.1_prot_XP_034681427.1_159 or lcl_NC_048433.1_prot_XP_034681428.1_160 | -
R01512: ATP:3-phospho-D-glycerate 1-phosphotransferase | Adenosine 5-triphosphate + 3-Phosphoglycerate <=> Adenosine 5-diphosphate + 3-Phospho-D-glyceroyl phosphate | chloroplast | 2.7.2.3 | LOC117909066 or lcl_NC_048449.1_prot_XP_034678860.1_1794 or lcl_NC_048449.1_prot_XP_034678956.1_1792 or lcl_NC_048449.1_prot_XP_034678957.1_1793 | -
R02740: alpha-D-Glucose 6-phosphate ketol-isomerase | alpha-D-Glucose 6-phosphate <=> D-Fructose 6-phosphate | chloroplast | 5.3.1.9 | LOC117906609 or lcl_NC_048448.1_prot_XP_034675601.1_753 | -
R01518: D-phosphoglycerate 2,3-phosphomutase | 2-Phosphoglycerate <=> 3-Phosphoglycerate | chloroplast | 5.4.2.11, 5.4.2.12 | LOC117905335 | -